A KEGG organism pathway
Organism: Methylophilus sp. DW102 (Prokaryotes > Bacteria > Betaproteobacteria > Methylophilus)
Genes are placed on KEGG's reference pathway by orthology. The organism may not use every step.
Only part of this genome's gene assignments is listed here.

Reaction sequence 1:
Step 1: Nitrate <=> Nitrite. Nitrite + Acceptor + H2O <=> Nitrate + Reduced acceptor (R00798, EC 1.7.99.-). Catalysed by assimilatory nitrate reductase catalytic subunit: MTDW_08510.
Step 2: Nitrite => Ammonia. Ammonia + 3 NAD+ + 2 H2O <=> Nitrite + 3 NADH + 3 H+ (R00787, EC 1.7.1.15, 1.7.1.4). Catalysed by nitrite reductase (NADH) large subunit: nirB (MTDW_08500); nitrite reductase (NADH) small subunit: nirD (MTDW_08490); nitrite reductase [NAD(P)H] small subunit: nirD (MTDW_08520); nitrite reductase [NAD(P)H] large subunit: nirB (MTDW_08550). Alternatively: Ammonia + 3 NADP+ + 2 H2O <=> Nitrite + 3 NADPH + 3 H+ (R00789, EC 1.7.1.4). Catalysed by nitrite reductase [NAD(P)H] small subunit: nirD; nitrite reductase [NAD(P)H] large subunit: nirB.

Further reactions:
- Nitrogen => Ammonia. 16 ATP + Nitrogen + 8 Reduced ferredoxin + 8 H+ + 16 H2O <=> 16 Orthophosphate + 16 ADP + 8 Oxidized ferredoxin + 2 Ammonia + Hydrogen (R05185, EC 1.18.6.1). Catalysed by nitrogenase molybdenum-iron protein alpha chain: nifD (MTDW_07970); nitrogenase iron protein NifH: nifH (MTDW_07960).
- Ammonia => L-Glutamine. ATP + L-Glutamate + Ammonia <=> ADP + Orthophosphate + L-Glutamine (R00253, EC 6.3.1.2). Catalysed by glutamine synthetase: glnT (MTDW_11490).
- L-Glutamate <=> Ammonia. L-Glutamate + NADP+ + H2O <=> 2-Oxoglutarate + Ammonia + NADPH + H+ (R00248, EC 1.4.1.13). Catalysed by glutamate synthase (NADPH) large chain: MTDW_02040; glutamate synthase (NADPH) small chain: MTDW_02030.
- L-Glutamine => L-Glutamate. 2 L-Glutamate + NADP+ <=> L-Glutamine + 2-Oxoglutarate + NADPH + H+ (R00114, EC 1.4.1.13). Catalysed by glutamate synthase (NADPH) large chain: MTDW_02040; glutamate synthase (NADPH) small chain: MTDW_02030.
- CO2 => HCO3-. HCO3- + H+ <=> CO2 + H2O (R10092, EC 4.2.1.1). Catalysed by carbonic anhydrase: MTDW_10720; carbonic anhydrase: MTDW_20900.
- Formamide => Ammonia + Formate. Formamide + H2O <=> Formate + Ammonia (R00524, EC 3.5.1.49). Catalysed by formamidase: MTDW_20700.

Other genes on the map:
- MTDW_08540: MFS transporter, NNP family, nitrate/nitrite transporter [K02575]
- MTDW_08600: nitrate/nitrite transport system substrate-binding protein [K15576]
- ntrB (MTDW_08590): nitrate/nitrite transport system permease protein [K15577]
- MTDW_08580: nitrate/nitrite transport system ATP-binding protein [K15578; EC 7.3.2.4]

The pathway described above: Nitrogen metabolism - Methylophilus sp. DW102
KEGG pathway medz00910
Class: Metabolism > Energy metabolism

Modules complete in this genome:
- Assimilatory nitrate reduction, nitrate => ammonia (M00531)
